Lipopolysaccharide biosynthesis in an organism or community that the file does not name
Subsystem of 2014_07_24_model (marichards/methanococcus), a genome-scale metabolic model of an organism or community that the file does not name. It holds 18 reactions and 4 genes.
The model file names no subsystems; reactions are grouped by the subsystem or pathway that their identifiers have in BiGG, VMH, KEGG or MetaCyc, so a group may be only a fragment of its pathway.

1. 2-Dehydro-3-deoxy-D-octonate-8-phosphate, EC 2.5.1.55, 4.1.2.16
   H2O + Phosphoenolpyruvate + D-Arabinose5-phosphate -> H + Phosphate + 3-Deoxy-D-manno-octulosonate8-phosphate  (cytosol)

2. 3-Deoxy-D-manno-octulosonate-8-phosphate 8-phosphohydrolase, EC 3.1.3.45
   H2O + 3-Deoxy-D-manno-octulosonate8-phosphate -> H + Phosphate + KDO  (cytosol)

3. CTP:3-deoxy-D-manno-octulosonate cytidylyltransferase, EC 2.7.7.38
   CTP + KDO -> PPi + CMP-KDO  (cytosol)

4. 3-deoxy-D-manno-octulosonic acid transferase, EC 2.4.99.12
   Lipid_IVA + CMP-KDO -> CMP + KDO-lipid_IVA  (cytosol)

5. 3-deoxy-D-manno-octulosonic acid transferase, EC 2.4.99.13
   KDO-lipid_IVA + CMP-KDO -> CMP + kdo2-lipid_iva  (cytosol)

6. Endotoxin Synthesis (lauroyl transferase), EC 2.3.1.-, 2.3.1.241
   Dodecanoyl-ACP + kdo2-lipid_iva -> ACP + Lauroyl-KDO2-lipid_IVA  (cytosol)

7. Endotoxin Synthesis (myristoyl transferase), EC 2.3.1.-
   Lauroyl-KDO2-lipid_IVA + Myristoyl-ACP -> ACP + kdo2-lipid_a  (cytosol)

8. (R)-3-Hydroxytetradecanoly-[acyl-carrier-protein]:UDP-N-acetyl-, EC 2.3.1.129
   UDP-N-acetylglucosamine + HMA -> ACP + UDP-3-O-beta-hydroxymyristoyl-N-acetylglucosamine  (cytosol)
   Genes: mmp0350

9. UDP-3-O-acetylglucosamine deacetylase, EC 3.5.1.108
   H2O + UDP-3-O-beta-hydroxymyristoyl-N-acetylglucosamine -> Acetate + UDP-3-O-beta-hydroxymyristoyl-D-glucosamine  (cytosol)

10. UDP-3-O-(3-hydroxymyristoyl)glucosamine acyltransferase, EC 2.3.1.191
   HMA + UDP-3-O-beta-hydroxymyristoyl-D-glucosamine -> H + ACP + UDP-2_3-bis3-hydroxytetradecanoylglucosamine  (cytosol)

11. UDP-2,3-bis(3-hydroxytetradecanoyl)glucosamine diphosphatase, EC 3.6.1.54
   H2O + UDP-2_3-bis3-hydroxytetradecanoylglucosamine -> UMP + Lipid_X  (cytosol)

12. UDP-2,3-bis(3-hydroxytetradecanoyl)-beta-D-glucosamine:2,3-bis-(3-, EC 2.4.1.182
   Lipid_X + UDP-2_3-bis3-hydroxytetradecanoylglucosamine -> UDP + Lipid_A_disaccharide  (cytosol)

13. ATP:2,3,2',3'-tetrakis(3-hydroxytetradecanoyl)-D-glucosaminyl-beta-, EC 2.7.1.130
   ATP + Lipid_A_disaccharide -> ADP + Lipid_IVA  (cytosol)

14. sedoheptulose 7-phosphate isomerase, EC 5.3.1.28
   Sedoheptulose7-phosphate -> D-Glycero-D-manno-heptose7-phosphate  (cytosol)

15. D-glycero-D-manno-heptose 7-phosphate kinase, EC 2.7.1.167
   ATP + D-Glycero-D-manno-heptose7-phosphate -> ADP + D-Glycero-D-manno-heptose1-7-bisphosphate  (cytosol)

16. D-glycero-D-manno-heptose 1,7-bisphosphate phosphatase, EC 3.1.3.82
   H2O + D-Glycero-D-manno-heptose1-7-bisphosphate -> H + Phosphate + D-Glycero-D-manno-heptose1-phosphate  (cytosol)
   Genes: mmp0359 and mmp1170 and mmp0590

17. D-glycero-D-manno-hepose 1-phosphate adenyltransferase, EC 2.7.7.70
   ATP + D-Glycero-D-manno-heptose1-phosphate -> PPi + ADP-D-glycero-D-manno-heptose  (cytosol)

18. ADP-D-glycero-D-manno-heptose 6-epimerase, EC 5.1.3.20
   ADP-D-glycero-D-manno-heptose -> ADP-L-glycero-D-manno-heptose  (cytosol)

Genes: mmp0359, mmp1170, mmp0590, mmp0350